C_beijerinckii_791 (DriesClose/Validation-PaRMMoSaHN): petroselinate biosynthesis
Organism: an organism or community that the file does not name
25 reactions and 10 genes.

reaction | equation | compartment | EC | gene rule | PMID
rxn05336_c0: (3R)-3-Hydroxypalmitoyl-[acyl-carrier-protein]:NADP+ oxidoreductase | NADP + R-3-hydroxypalmitoyl-acyl-carrierprotein- ⇌ H+ + NADPH + 3-oxohexadecanoyl-acp | cytosol | 2.3.1.86 | HFBJIN_10905 or HFBJIN_12485 or HFBJIN_17465 or HFBJIN_19930 | -
rxn05337_c0: (3R)-3-Hydroxyhexanoyl-[acyl-carrier-protein]:NADP+ oxidoreductase | NADP + D-3-Hydroxyhexanoyl-[acp] ⇌ H+ + NADPH + 3-Oxohexanoyl-[acp] | cytosol | 2.3.1.86 | HFBJIN_10905 or HFBJIN_12485 or HFBJIN_17465 or HFBJIN_19930 | -
rxn05339_c0: (3R)-3-Hydroxybutanoyl-[acyl-carrier protein]:NADP+ oxidoreductase | NADP + (R)-3-Hydroxybutanoyl-[acyl-carrier protein] ⇌ H+ + NADPH + Acetoacetyl-ACP | cytosol | 2.3.1.86 | HFBJIN_10905 or HFBJIN_12485 or HFBJIN_17465 or HFBJIN_19930 | -
rxn05340_c0: (3R)-3-Hydroxydodecanoyl-[acyl-carrier-protein]:NADP+ oxidoreductase | NADP + D-3-Hydroxydodecanoyl-[acp] ⇌ H+ + NADPH + 3-oxododecanoyl-acp | cytosol | 2.3.1.86 | HFBJIN_10905 or HFBJIN_12485 or HFBJIN_17465 or HFBJIN_19930 | -
rxn05341_c0: (3R)-3-Hydroxyoctanoyl-[acyl-carrier-protein]:NADP+ oxidoreductase | NADP + (R)-3-Hydroxyoctanoyl-[acyl-carrier protein] ⇌ H+ + NADPH + 3-oxooctanoyl-acp | cytosol | 2.3.1.86 | HFBJIN_10905 or HFBJIN_12485 or HFBJIN_17465 or HFBJIN_19930 | -
rxn05342_c0: (3R)-3-Hydroxytetradecanoyl-[acyl-carrier-protein]:NADP+ oxidoreductase | NADP + HMA ⇌ H+ + NADPH + 3-oxotetradecanoyl-acp | cytosol | 2.3.1.86 | HFBJIN_10905 or HFBJIN_12485 or HFBJIN_17465 or HFBJIN_19930 | -
rxn05343_c0: Octanoyl-[acyl-carrier protein]:malonyl-[acyl-carrier-protein] C-acyltransferase (decarboxylating) | H+ + Octanoyl-ACP + Malonyl-acyl-carrierprotein- → CO2 + 3-oxodecanoyl-acp + ACP | cytosol | 2.3.1.179, 2.3.1.41 | HFBJIN_05810 or HFBJIN_05830 or HFBJIN_10905 or HFBJIN_20365 | -
rxn05338_c0: (3R)-3-Hydroxydecanoyl-[acyl-carrier-protein]:NADP+ oxidoreductase | H+ + NADPH + 3-oxodecanoyl-acp → NADP + (R)-3-Hydroxydecanoyl-[acyl-carrier protein] | cytosol | 2.3.1.86 | HFBJIN_10905 or HFBJIN_12485 or HFBJIN_17465 or HFBJIN_19930 | -
rxn05344_c0: Tetradecanoyl-[acyl-carrier protein]:malonyl-[acyl-carrier-protein] C-acyltransferase (decarboxylating) | H+ + Myristoyl-ACP + Malonyl-acyl-carrierprotein- → CO2 + 3-oxohexadecanoyl-acp + ACP | cytosol | 2.3.1.179, 2.3.1.41 | HFBJIN_05810 or HFBJIN_05830 or HFBJIN_10905 or HFBJIN_20365 | -
rxn05345_c0: dodecanoyl-[acyl-carrier-protein]:malonyl-[acyl-carrier-protein] C-acyltransferase (decarboxylating) | H+ + Dodecanoyl-ACP + Malonyl-acyl-carrierprotein- → CO2 + 3-oxotetradecanoyl-acp + ACP | cytosol | 2.3.1.179, 2.3.1.41 | HFBJIN_05810 or HFBJIN_05830 or HFBJIN_10905 or HFBJIN_20365 | -
rxn05346_c0: butyryl-[acyl-carrier protein]:malonyl-[acyl-carrier-protein] C-acyltransferase (decarboxylating) | H+ + Butyryl-ACP + Malonyl-acyl-carrierprotein- → CO2 + 3-Oxohexanoyl-[acp] + ACP | cytosol | 2.3.1.179, 2.3.1.41 | HFBJIN_05810 or HFBJIN_05830 or HFBJIN_10905 or HFBJIN_20365 | -
rxn05347_c0: Acyl-[acyl-carrier-protein]:malonyl-[acyl-carrier-protein] C-acyltransferase (decarboxylating) | H+ + Malonyl-acyl-carrierprotein- + Acetyl-ACP → CO2 + Acetoacetyl-ACP + ACP | cytosol | 2.3.1.179, 2.3.1.41 | HFBJIN_05810 or HFBJIN_05830 or HFBJIN_10905 or HFBJIN_20365 | -
rxn05348_c0: Decanoyl-[acyl-carrier protein]:malonyl-[acyl-carrier-protein] C-acyltransferase (decarboxylating) | H+ + Decanoyl-ACP + Malonyl-acyl-carrierprotein- → CO2 + 3-oxododecanoyl-acp + ACP | cytosol | 2.3.1.179, 2.3.1.41 | HFBJIN_05810 or HFBJIN_05830 or HFBJIN_10905 or HFBJIN_20365 | -
rxn05350_c0: hexanoyl-[acyl-carrier protein]:malonyl-[acyl-carrier-protein] C-acyltransferase (decarboxylating) | H+ + Hexanoyl-ACP + Malonyl-acyl-carrierprotein- → CO2 + 3-oxooctanoyl-acp + ACP | cytosol | 2.3.1.179, 2.3.1.41 | HFBJIN_05810 or HFBJIN_05830 or HFBJIN_10905 or HFBJIN_20365 | -
rxn06556_c0: Dodecanoyl-[acyl-carrier-protein] hydrolase | H2O + Dodecanoyl-ACP → H+ + ACP + ddca | cytosol | 3.1.2.21 | HFBJIN_03300 or HFBJIN_07820 or HFBJIN_24465 | -
rxn07987_c0: 3-oxoacyl-[acyl-carrier-protein] reductase (n-C12:1) | H+ + NADPH + 3-oxo-cis-dodec-5-enoyl-[acyl-carrier protein] ⇌ NADP + (R)-3-hydroxy-cis-dodec-5-enoyl-[acyl-carrier protein] | cytosol | 1.1.1.100 | HFBJIN_12485 or HFBJIN_17465 or HFBJIN_19930 | -
rxn07989_c0: 3-oxoacyl-[acyl-carrier-protein] reductase (n-C14:1) | H+ + NADPH + 3-oxo-cis-myristol-7-eoyl-[acyl-carrier protein] ⇌ NADP + (R)-3-hydroxy-cis-myristol-7-eoyl-[acyl-carrier protein] | cytosol | 1.1.1.100 | HFBJIN_12485 or HFBJIN_17465 or HFBJIN_19930 | -
rxn07991_c0: 3-oxoacyl-[acyl-carrier-protein] reductase (n-C16:1) | H+ + NADPH + 3-oxo-cis-palm-9-eoyl-[acyl-carrier protein] ⇌ NADP + (R)-3-hydroxy-cis-palm-9-eoyl-[acyl-carrier protein] | cytosol | 1.1.1.100 | HFBJIN_12485 or HFBJIN_17465 or HFBJIN_19930 | -
rxn07992_c0: 3-oxoacyl-[acyl-carrier-protein] reductase (n-C18:0) | H+ + NADPH + 3-Oxooctadecanoyl-[acyl-carrier protein] ⇌ NADP + R-3-Hydroxyoctadecanoyl-acyl-carrierprotein- | cytosol | 1.1.1.100 | HFBJIN_12485 or HFBJIN_17465 or HFBJIN_19930 | -
rxn07993_c0: 3-oxoacyl-[acyl-carrier-protein] reductase (n-C18:1) | H+ + NADPH + 3-oxo-cis-vacc-11-enoyl-[acyl-carrier protein] ⇌ NADP + (R)-3-hydroxy-cis-vacc-11-enoyl-[acyl-carrier protein] | cytosol | 1.1.1.100 | HFBJIN_12485 or HFBJIN_17465 or HFBJIN_19930 | -
rxn08433_c0: fatty-acyl-ACP hydrolase | H2O + Decanoyl-ACP → H+ + ACP + Decanoate | cytosol | 3.1.2.14 | - | -
rxn08434_c0: fatty-acyl-ACP hydrolase | H2O + Myristoyl-ACP → H+ + ACP + Myristic acid | cytosol | 3.1.2.14 | - | -
rxn08438_c0: fatty-acyl-ACP hydrolase | H2O + Octanoyl-ACP → H+ + ACP + octanoate | cytosol | 3.1.2.14 | - | -
rxn09456_c0: fatty-acyl-ACP hydrolase | H2O + Octadecanoyl-ACP → H+ + ACP + ocdca | cytosol | 3.1.2.14 | - | -
rxn34724_c0: RXN-9548 | H2O + Stearoyl-[acyl-carrier protein] → H+ + ACP + ocdca | cytosol | 3.1.2.14 | - | -

Genes: HFBJIN_10905, HFBJIN_12485, HFBJIN_17465, HFBJIN_19930, HFBJIN_05810, HFBJIN_05830, HFBJIN_20365, HFBJIN_03300, HFBJIN_07820, HFBJIN_24465